dTDP-3-acetamido-3,6-dideoxy-alpha-D-glucose biosynthesis in Nostoc punctiforme
Subsystem of Nostoc-punctiforme (paromita98/RECONSTRUCTION-OF-GENOME-SCALE-METABOLIC-MODEL), a genome-scale metabolic model of Nostoc punctiforme. It holds 3 reactions and 3 genes.

1. dTTP:alpha-D-glucose-1-phosphate thymidylyltransferase, EC 2.7.7.24
   Glucose-1-phosphate + TTP ⇌ PPi + dTDPglucose  (cytosol)

2. dTDPglucose 4,6-hydro-lyase, EC 4.2.1.46
   dTDPglucose → H2O + dTDP-4-oxo-6-deoxy-D-glucose  (cytosol)
   Genes: NC_010628_1_5319991_5321019

3. dTDP-3-amino-3,6-dideoxy-alpha-D-glucopyranose:2-oxoglutarate aminotransferase, EC 2.6.1.89
   L-Glutamate + dTDP-3-oxo-6-deoxy-D-glucose ⇌ 2-Oxoglutarate + dTDP-3-amino-3,6-dideoxy-D-glucose  (cytosol)
   Genes: NC_010628_1_555700_556806 or NC_010628_1_6710015_6711028